Klebsiella_pneumoniae_subsp._pneumoniae_HS11286_Metacyc (JunGeng/Microbiota-D3): L-arginine biosynthesis I (via L-ornithine)
Organism: Klebsiella pneumoniae subsp. pneumoniae HS11286
4 reactions and 5 genes.

reaction | equation | compartment | EC | gene rule | PMID
CARBPSYN-RXN: carbamoyl phosphate synthase;carbamoyl-phosphate synthetase;carbamoyl phosphate synthetase;glutamine-dependent carbamoyl-phosphate synthase;carbamoyl-phosphate synthase (glutamine-hydrolysing) | 2 ATP + L-glutamine + hydrogencarbonate + H2O => 2 ADP + carbamoyl phosphate + L-glutamate + 2 H+ + phosphate | system | 6.3.5.5 | KPHS_07520 [YP_005225052.1] or KPHS_07530 [YP_005225053.1] | -
ORNCARBAMTRANSFER-RXN: L-ornithine carbamoyltransferase;ornithine carbamoyltransferase, catabolic | carbamoyl phosphate + L-ornithine <=> L-citrulline + H+ + phosphate | system | 2.1.3.3 | KPHS_05120 [YP_005224812.1] | -
ARGSUCCINSYN-RXN: arginosuccinate synthetase;argininosuccinate synthase | ATP + L-aspartate + L-citrulline => AMP + L-arginino-succinate + diphosphate + H+ | system | 6.3.4.5 | KPHS_47190 [YP_005229019.1] | -
ARGSUCCINLYA-RXN: argininosuccinate lyase;argininosuccinase | L-arginino-succinate <=> L-arginine + fumarate | system | 4.3.2.1 | KPHS_01020 [YP_005224402.1] | -

Genes: KPHS_47190, KPHS_01020, KPHS_07520, KPHS_07530, KPHS_05120